glycogen degradation II in an organism or community that the file does not name
Subsystem of GCA_001025215.1 (dienerlab/2026_strain_course), a genome-scale metabolic model of an organism or community that the file does not name. It holds 57 reactions and 5 genes.

1. ATP:D-fructose 6-phosphotransferase, EC 2.7.1.1, 2.7.1.2
   ATP + D-Fructose => H+ + ADP + D-fructose-6-phosphate  (cytosol)
   Genes: AP012330_1_1064

2. ITP:D-fructose 6-phosphotransferase, EC 2.7.1.1, 2.7.1.2
   D-Fructose + ITP => H+ + IDP + D-fructose-6-phosphate  (cytosol)
   Genes: AP012330_1_1064

3. D-Ribose 1,5-phosphomutase, EC 5.4.2.2
   Ribose 1-phosphate <=> ribose-5-phosphate  (cytosol)
   Genes: AP012330_1_369

4. dATP:D-fructose 6-phosphotransferase, EC 2.7.1.1, 2.7.1.2
   D-Fructose + dATP => H+ + D-fructose-6-phosphate + dADP  (cytosol)
   Genes: AP012330_1_1064

5. ATP:D-mannose 6-phosphotransferase, EC 2.7.1.1, 2.7.1.2
   ATP + D-Mannose => H+ + ADP + D-mannose-6-phosphate  (cytosol)
   Genes: AP012330_1_1064

6. ITP:D-mannose 6-phosphotransferase, EC 2.7.1.1, 2.7.1.2
   ITP + D-Mannose => H+ + IDP + D-mannose-6-phosphate  (cytosol)
   Genes: AP012330_1_1064

7. dATP:D-mannose 6-phosphotransferase, EC 2.7.1.1, 2.7.1.2
   dATP + D-Mannose => H+ + dADP + D-mannose-6-phosphate  (cytosol)
   Genes: AP012330_1_1064

8. ATP:beta-D-glucose 6-phosphotransferase, EC 2.7.1.1, 2.7.1.2
   beta-D-Glucose + ATP => H+ + ADP + beta-D-Glucose 6-phosphate  (cytosol)
   Genes: AP012330_1_1064

9. alpha-D-glucose 1,6-phosphomutase, EC 5.4.2.2
   Glucose-1-phosphate <=> beta-D-Glucose 6-phosphate  (cytosol)
   Genes: AP012330_1_369

10. ATP:D-glucosamine 6-phosphotransferase, EC 2.7.1.1, 2.7.1.2
   ATP + GLUM => H+ + ADP + D-Glucosamine phosphate  (cytosol)
   Genes: AP012330_1_1064

11. ITP:D-glucosamine 6-phosphotransferase, EC 2.7.1.1, 2.7.1.2
   ITP + GLUM => H+ + IDP + D-Glucosamine phosphate  (cytosol)
   Genes: AP012330_1_1064

12. dATP:D-glucosamine 6-phosphotransferase, EC 2.7.1.1, 2.7.1.2
   dATP + GLUM => H+ + D-Glucosamine phosphate + dADP  (cytosol)
   Genes: AP012330_1_1064

13. ATP:D-hexose 6-phosphotransferase, EC 2.7.1.1, 2.7.1.2
   ATP + D-Hexose => ADP + D-Hexose 6-phosphate  (cytosol)
   Genes: AP012330_1_1064

14. ITP:D-hexose 6-phosphotransferase, EC 2.7.1.1, 2.7.1.2
   ITP + D-Hexose => IDP + D-Hexose 6-phosphate  (cytosol)
   Genes: AP012330_1_1064

15. dATP:D-hexose 6-phosphotransferase, EC 2.7.1.1, 2.7.1.2
   dATP + D-Hexose => dADP + D-Hexose 6-phosphate  (cytosol)
   Genes: AP012330_1_1064

16. ATP:D-hexose 6-phosphotransferase, EC 2.7.1.1, 2.7.1.2
   ATP + Sorbitol => H+ + ADP + Sorbitol 6-phosphate  (cytosol)
   Genes: AP012330_1_1064

17. ITP:D-hexose 6-phosphotransferase, EC 2.7.1.1, 2.7.1.2
   ITP + Sorbitol => H+ + IDP + Sorbitol 6-phosphate  (cytosol)
   Genes: AP012330_1_1064

18. dATP:D-hexose 6-phosphotransferase, EC 2.7.1.1, 2.7.1.2
   Sorbitol + dATP => H+ + dADP + Sorbitol 6-phosphate  (cytosol)
   Genes: AP012330_1_1064

19. alpha-D-Hexose 1-phosphate 1,6-phosphomutase, EC 5.4.2.2
   alpha-D-Hexose 1-phosphate <=> alpha-D-Hexose 6-phosphate  (cytosol)
   Genes: AP012330_1_369

20. Dextrin 6-alpha-D-glucanohydrolase, EC 3.2.1.33, 2.4.1.25
   H2O + Starch => D-Glucose + Amylose  (cytosol)
   Genes: AP012330_1_1712 or AP012330_1_315

21. ATP:D-glucose 6-phosphotransferase, EC 2.7.1.1, 2.7.1.2
   D-Glucose + ATP => H+ + ADP + D-glucose-6-phosphate  (cytosol)
   Genes: AP012330_1_1064

22. alpha-D-Glucose 1-phosphate 1,6-phosphomutase, EC 5.4.2.2
   Glucose-1-phosphate <=> D-glucose-6-phosphate  (cytosol)
   Genes: AP012330_1_369

23. ITP:D-glucose 6-phosphotransferase, EC 2.7.1.1, 2.7.1.2
   D-Glucose + ITP => H+ + D-glucose-6-phosphate + IDP  (cytosol)
   Genes: AP012330_1_1064

24. dATP:D-glucose 6-phosphotransferase, EC 2.7.1.1, 2.7.1.2
   D-Glucose + dATP => H+ + D-glucose-6-phosphate + dADP  (cytosol)
   Genes: AP012330_1_1064

25. Amylomaltase (maltotriose), EC 2.4.1.25
   Maltose + Amylotriose <=> D-Glucose + Maltotetraose  (cytosol)
   Genes: AP012330_1_1712 or AP012330_1_315

26. Amylomaltase (maltotetraose), EC 2.4.1.25
   Maltose + Maltotetraose <=> D-Glucose + Maltopentaose  (cytosol)
   Genes: AP012330_1_1712 or AP012330_1_315

27. Amylomaltase (maltopentaose), EC 2.4.1.25
   Maltose + Maltopentaose <=> D-Glucose + Maltohexaose  (cytosol)
   Genes: AP012330_1_1712 or AP012330_1_315

28. Amylomaltase (maltohexaose), EC 2.4.1.25
   Maltose + Maltohexaose <=> D-Glucose + Maltoheptaose  (cytosol)
   Genes: AP012330_1_1712 or AP012330_1_315

29. 1,4-alpha-D-Glucan:orthophosphate alpha-D-glucosyltransferase, EC 2.4.1.1
   Phosphate + Starch => Glucose-1-phosphate + Amylose  (cytosol)
   Genes: AP012330_1_22

30. glycogen phosphorylase, EC 2.4.1.1
   Phosphate + branching glycogen <=> Glucose-1-phosphate + glycogen(n-1)branch  (cytosol)
   Genes: AP012330_1_22

31. ITP:D-glucose 6-phosphotransferase, EC 2.7.1.1, 2.7.1.2
   beta-D-Glucose + ITP => H+ + IDP + beta-D-Glucose 6-phosphate  (cytosol)
   Genes: AP012330_1_1064

32. ATP:D-fructose 6-phosphotransferase, EC 2.7.1.1, 2.7.1.2
   ATP + D-Fructose => H+ + ADP + 6-O-phosphonato-beta-D-fructofuranose  (cytosol)
   Genes: AP012330_1_1064

33. ITP:D-fructose 6-phosphotransferase, EC 2.7.1.1, 2.7.1.2
   D-Fructose + ITP => H+ + IDP + 6-O-phosphonato-beta-D-fructofuranose  (cytosol)
   Genes: AP012330_1_1064

34. D-Ribose 1,5-phosphomutase, EC 5.4.2.2
   Ribose 1-phosphate <=> alpha-D-Ribose 5-phosphate  (cytosol)
   Genes: AP012330_1_369

35. dATP:D-glucose 6-phosphotransferase, EC 2.7.1.1, 2.7.1.2
   beta-D-Glucose + dATP => H+ + dADP + beta-D-Glucose 6-phosphate  (cytosol)
   Genes: AP012330_1_1064

36. dATP:D-fructose 6-phosphotransferase, EC 2.7.1.1, 2.7.1.2
   D-Fructose + dATP => H+ + dADP + 6-O-phosphonato-beta-D-fructofuranose  (cytosol)
   Genes: AP012330_1_1064

37. ATP:D-mannose 6-phosphotransferase, EC 2.7.1.1, 2.7.1.2
   ATP + ALPHA-D-MANNOSE => H+ + ADP + D-mannose-6-phosphate  (cytosol)
   Genes: AP012330_1_1064

38. ATP:D-mannose 6-phosphotransferase, EC 2.7.1.1, 2.7.1.2
   ATP + beta-D-Mannose => H+ + ADP + D-mannose-6-phosphate  (cytosol)
   Genes: AP012330_1_1064

39. ITP:D-mannose 6-phosphotransferase, EC 2.7.1.1, 2.7.1.2
   ITP + ALPHA-D-MANNOSE => H+ + IDP + D-mannose-6-phosphate  (cytosol)
   Genes: AP012330_1_1064

40. ITP:D-mannose 6-phosphotransferase, EC 2.7.1.1, 2.7.1.2
   ITP + beta-D-Mannose => H+ + IDP + D-mannose-6-phosphate  (cytosol)
   Genes: AP012330_1_1064

41. dATP:D-mannose 6-phosphotransferase, EC 2.7.1.1, 2.7.1.2
   dATP + ALPHA-D-MANNOSE => H+ + dADP + D-mannose-6-phosphate  (cytosol)
   Genes: AP012330_1_1064

42. dATP:D-mannose 6-phosphotransferase, EC 2.7.1.1, 2.7.1.2
   dATP + beta-D-Mannose => H+ + dADP + D-mannose-6-phosphate  (cytosol)
   Genes: AP012330_1_1064

43. ATP:D-glucosamine 6-phosphotransferase, EC 2.7.1.1, 2.7.1.2
   ATP + beta-D-Glucosamine => H+ + ADP + D-Glucosamine phosphate  (cytosol)
   Genes: AP012330_1_1064

44. ITP:D-glucosamine 6-phosphotransferase, EC 2.7.1.1, 2.7.1.2
   ITP + beta-D-Glucosamine => H+ + IDP + D-Glucosamine phosphate  (cytosol)
   Genes: AP012330_1_1064

45. dATP:D-glucosamine 6-phosphotransferase, EC 2.7.1.1, 2.7.1.2
   dATP + beta-D-Glucosamine => H+ + D-Glucosamine phosphate + dADP  (cytosol)
   Genes: AP012330_1_1064

46. ATP:D-fructose 6-phosphotransferase, EC 2.7.1.1, 2.7.1.2
   ATP + FRUCTOSE => H+ + ADP + 6-O-phosphonato-beta-D-fructofuranose  (cytosol)
   Genes: AP012330_1_1064

47. R06158, EC 3.2.1.33, 2.4.1.25
   H2O + Dextrin => Amylose + ALPHA-D-GLUCOSE  (cytosol)
   Genes: AP012330_1_1712 or AP012330_1_315

48. ITP:D-glucose 6-phosphotransferase, EC 2.7.1.1, 2.7.1.2
   ITP + ALPHA-D-GLUCOSE => H+ + IDP + 6-O-phosphonato-alpha-D-glucopyranose  (cytosol)
   Genes: AP012330_1_1064

49. dATP:D-glucose 6-phosphotransferase, EC 2.7.1.1, 2.7.1.2
   dATP + ALPHA-D-GLUCOSE => H+ + dADP + 6-O-phosphonato-alpha-D-glucopyranose  (cytosol)
   Genes: AP012330_1_1064

50. ATP:alpha-D-glucose 6-phosphotransferase, EC 2.7.1.1, 2.7.1.2
   ATP + ALPHA-D-GLUCOSE => H+ + ADP + 6-O-phosphonato-alpha-D-glucopyranose  (cytosol)
   Genes: AP012330_1_1064

51. R06185, EC 2.4.1.1
   Phosphate + Dextrin => Glucose-1-phosphate + Amylose  (cytosol)
   Genes: AP012330_1_22

52. gamma-amylase (exo, acting on n=27 starch), EC 3.2.1.3
   26 H2O + starch (n=27, 3xalpha1-6, 23xalpha1-4)-e0 => 27 D-Glucose  (extracellular space)

53. gamma-amylase (exo, acting on maltotridecaose), EC 3.2.1.3
   12 H2O + Maltotridecaose-e0 => 13 D-Glucose  (extracellular space)

54. gamma-amylase (exo, acting on Maltoundecaose), EC 3.2.1.3
   10 H2O + Maltoundecaose-e0 => 11 D-Glucose  (extracellular space)

55. gamma-amylase (exo, acting on Maltooctaose), EC 3.2.1.3
   7 H2O + Maltooctaose-e0 => 8 D-Glucose  (extracellular space)

56. gamma-amylase (exo, acting on Maltohexaose), EC 3.2.1.3
   5 H2O + Maltohexaose-e0 => 6 D-Glucose  (extracellular space)

57. gamma-amylase (exo, acting on n=19 starch), EC 3.2.1.3
   18 H2O + starch (n=19, 3xalpha1-6, 15xalpha1-4)-e0 => 19 D-Glucose  (extracellular space)

Genes: AP012330_1_1064, AP012330_1_369, AP012330_1_1712, AP012330_1_315, AP012330_1_22